One subsystem of KBase model GCF_000090965.1, a genome-scale metabolic model of Buchnera aphidicola BCc: 11 reactions and 6 genes.
The model file names no subsystems; reactions are grouped by the subsystem or pathway that their identifiers have in BiGG, VMH, KEGG or MetaCyc, so a group may be only a fragment of its pathway.

reaction | equation | compartment | EC | gene rule | PMID
ATP:L-aspartate 4-phosphotransferase | ATP + L-Aspartate ⇌ ADP + 4-Phospho-L-aspartate | cytosol | 2.7.2.4 | BCC_RS00680 | -
L-Aspartate-4-semialdehyde:NADP+ oxidoreductase (phosphorylating) | NADPH + H+ + 4-Phospho-L-aspartate → NADP + Phosphate + L-Aspartate4-semialdehyde | cytosol | 1.2.1.11 | BCC_RS01420 | -
L-Homoserine:NAD+ oxidoreductase | NAD + L-Homoserine ⇌ NADH + H+ + L-Aspartate4-semialdehyde | cytosol | 1.1.1.3 | BCC_RS00680 | -
L-Homoserine:NADP+ oxidoreductase | NADP + L-Homoserine ⇌ NADPH + H+ + L-Aspartate4-semialdehyde | cytosol | 1.1.1.3 | BCC_RS00680 | -
5,10-Methylenetetrahydrofolate:glycine hydroxymethyltransferase | H2O + Glycine + 5-10-Methylenetetrahydrofolate ⇌ L-Serine + Tetrahydrofolate | cytosol | 2.1.2.1 | BCC_RS00935 | -
ATP:L-homoserine O-phosphotransferase | ATP + L-Homoserine ⇌ ADP + H+ + O-Phospho-L-homoserine | cytosol | 2.7.1.39 | BCC_RS00675 | -
O-phospho-L-homoserine phosphate-lyase (adding water;L-threonine-forming) | H2O + O-Phospho-L-homoserine → Phosphate + L-Threonine | cytosol | 4.2.3.1, 4.2.99.2 | BCC_RS00670 | -
L-threonine ammonia-lyase (2-oxobutanoate-forming) | L-Threonine → NH3 + 2-Oxobutyrate | cytosol | 4.3.1.19 | - | -
3-Phosphoserine:2-oxoglutarate aminotransferase | 2-Oxoglutarate + phosphoserine ⇌ L-Glutamate + 3-Phosphonooxypyruvate | cytosol | 2.6.1.52 | BCC_RS01005 | -
L-serine ammonia-lyase | NH3 + Pyruvate → L-Serine | cytosol | 4.2.1.13, 4.3.1.17, 4.3.1.19 | - | -
Succinyl-CoA:glycine C-succinyl-transferase(decarboxylating) | Glycine + H+ + Succinyl-CoA → CoA + CO2 + 5-Aminolevulinate | cytosol | 2.3.1.37 | - | -

Subsystem: Glycine, serine and threonine metabolism